A KEGG organism pathway
Organism: Bacillus thuringiensis HD-771 (Prokaryotes > Bacteria > Bacilli > Bacillus)
Derived from the reference map by orthology, which does not show that the pathway is active here.

## Reaction sequence 1 (genes listed for only part of it)
(1) Pyruvate => (R)-2-Methylmalate. Reaction R07399. No gene is listed for this step.
(2) (R)-2-Methylmalate <=> 2-Methylmaleate. (R)-2-Methylmalate <=> 2-Methylmaleate + H2O (R03896, EC 4.2.1.35). Catalysed by 3-isopropylmalate/(R)-2-methylmalate dehydratase large subunit: BTG_13730; 3-isopropylmalate/(R)-2-methylmalate dehydratase small subunit: leuD (BTG_13725).
(3) 2-Methylmaleate <=> D-erythro-3-Methylmalate. 2-Methylmaleate + H2O <=> D-erythro-3-Methylmalate (R03898, EC 4.2.1.35). Catalysed by 3-isopropylmalate/(R)-2-methylmalate dehydratase large subunit: BTG_13730; 3-isopropylmalate/(R)-2-methylmalate dehydratase small subunit: leuD.
(4) D-erythro-3-Methylmalate <=> 2-Oxobutanoate. 2-Oxobutanoate + CO2 + NADH + H+ <=> D-erythro-3-Methylmalate + NAD+ (R00994, EC 1.1.1.85). Catalysed by 3-isopropylmalate dehydrogenase: BTG_13735.

## Further reactions
Pyruvate => (S)-2-Acetolactate. (S)-2-Acetolactate + CO2 <=> 2 Pyruvate (R00226, EC 2.2.1.6). Catalysed by acetolactate synthase I/II/III large subunit: BTG_11540, BTG_13755, BTG_16890; acetolactate synthase I/III small subunit: BTG_11535, ilvH (BTG_13750).
(S)-2-Acetolactate => (R)-Acetoin. (S)-2-Acetolactate <=> (R)-Acetoin + CO2 (R02948, EC 4.1.1.5). Catalysed by acetolactate decarboxylase: BTG_16885.
Itaconate <=> Itaconyl-CoA. ATP + Itaconate + CoA <=> ADP + Orthophosphate + Itaconyl-CoA (R02404, EC 6.2.1.5). Catalysed by succinyl-CoA synthetase alpha subunit: BTG_00075; succinyl-CoA synthetase beta subunit: sucC (BTG_00070).

The pathway described above: C5-Branched dibasic acid metabolism - Bacillus thuringiensis HD-771
KEGG pathway bti00660
Class: Metabolism > Carbohydrate metabolism
